stearate biosynthesis II (bacteria and plants) in an organism or community that the file does not name
Subsystem of Cobra5gb1_test_2_1_04_06 (yanfenfu/model_5G), a genome-scale metabolic model of an organism or community that the file does not name. It holds 5 reactions and 4 genes.

1. beta-ketoacyl synthase 5, EC 2.3.1.41
   H+ + malonyl-CoA + a palmitoyl-[acp] -> CO2 + coenzyme A + a 3-oxo-octadecanoyl-[acp]  (cytoplasm)
   Genes: (METBU_RS0104165) or (METBU_RS0105635) or (METBU_RS0113650)

2. 3-oxoacyl-[acyl-carrier-protein] reductase (n-C18:0), EC 1.1.1.100
   H+ + NADPH + a 3-oxo-octadecanoyl-[acp] -> NADP+ + a (R)-3-hydroxyoctadecanoyl-[acp]  (cytoplasm)

3. 3-hydroxyacyl-[acyl-carrier-protein] dehydratase (n-C18:0), EC 4.2.1.59
   a (R)-3-hydroxyoctadecanoyl-[acp] -> H2O + a trans-octadec-2-enoyl-[acp]  (cytoplasm)

4. enoyl-[acyl-carrier-protein] reductase (nadh) (n-C18:0), EC 1.3.1.9
   H+ + NADH + a trans-octadec-2-enoyl-[acp] -> NAD+ + an octadecanoyl-[acp]  (cytoplasm)
   Genes: METBU_RS0100175

5. fatty-acyl-acp hydrolase (n-C18:0), EC 3.1.2.14
   H2O + an octadecanoyl-[acp] -> H+ + a holo-[acyl-carrier protein] + stearate  (cytoplasm)

Genes: METBU_RS0104165, METBU_RS0105635, METBU_RS0113650, METBU_RS0100175